One subsystem of SRR9205541.asm1 (Gibbons-Lab/2021_microbiome_course_data), a genome-scale metabolic model of an organism or community that the file does not name: 3 reactions and 3 genes.
The model file names no subsystems; reactions are grouped by the subsystem or pathway that their identifiers have in BiGG, VMH, KEGG or MetaCyc, so a group may be only a fragment of its pathway.

- Acetate + ATP + Coenzyme A → Acetyl-CoA + AMP + Diphosphate in the cytosol. Acetyl-CoA synthetase, encoded by k141_19_173.
- ATP + Sedoheptulose 7-phosphate → ADP + Sedoheptulose 1,7-bisphosphate + H+ in the cytosol. Phosphofructokinase (s7p), encoded by k141_19_118.
- Flavin adenine dinucleotide oxidized + 2 H+ + Menaquinone 7 + Succinate → Flavin adenine dinucleotide reduced + Fumarate + Menaquinol 7 in the cytosol. Succinate dehydrogenase dehydrogenase (menaquinone 8 as acceptor), encoded by k141_19_105.

Subsystem: Energy Production and Conversion